iYL1228 strain model KP12771: Transport, Outer Membrane Porin (part 1 of 2)
Organism: Klebsiella pneumoniae strain KP12771
240 reactions and 5 genes.

reaction | equation | compartment | EC | gene rule | PMID
23cAMP transport via diffusion (extracellular to periplasm) | 2',3'-Cyclic AMP [extracellular space] <=> 2',3'-Cyclic AMP [periplasm] | several | - | phoE or KPN_02430 or ompF or ompN | -
23cCMP transport via diffusion (extracellular to periplasm) | 2',3'-Cyclic CMP [extracellular space] <=> 2',3'-Cyclic CMP [periplasm] | several | - | phoE or KPN_02430 or ompF or ompN | -
23cGMP transport via diffusion (extracellular to periplasm) | 2',3'-Cyclic GMP [extracellular space] <=> 2',3'-Cyclic GMP [periplasm] | several | - | phoE or KPN_02430 or ompF or ompN | -
23cUMP transport via diffusion (extracellular to periplasm) | 2',3'-Cyclic UMP [extracellular space] <=> 2',3'-Cyclic UMP [periplasm] | several | - | phoE or KPN_02430 or ompF or ompN | -
2,3-diaminopropionate transport via diffusion | 2,3-diaminopropionate [extracellular space] <=> 2,3-diaminopropionate [periplasm] | several | - | phoE or KPN_02430 or ompF or ompN | -
Meso-2,6-Diaminoheptanedioate transport via diffusion (extracellular to periplasm) | Meso-2,6-Diaminoheptanedioate [extracellular space] <=> Meso-2,6-Diaminoheptanedioate [periplasm] | several | - | phoE or KPN_02430 or ompF or ompN | -
Dihydroxyphenylacetaldehyde transport via diffusion (extracellular to periplasm) | 3,4-Dihydroxyphenylacetaldehyde [extracellular space] <=> 3,4-Dihydroxyphenylacetaldehyde [periplasm] | several | - | phoE or KPN_02430 or ompF or ompN | -
3AMP transport via diffusion (extracellular to periplasm) | 3 AMP C10H12N5O7P [extracellular space] <=> 3 AMP C10H12N5O7P [periplasm] | several | - | phoE or KPN_02430 or ompF or ompN | -
3CMP transport via diffusion (extracellular to periplasm) | 3 CMP C9H12N3O8P [extracellular space] <=> 3 CMP C9H12N3O8P [periplasm] | several | - | phoE or KPN_02430 or ompF or ompN | -
3GMP transport via diffusion (extracellular to periplasm) | Guanosine 3 phosphate C10H12N5O8P [extracellular space] <=> Guanosine 3 phosphate C10H12N5O8P [periplasm] | several | - | phoE or KPN_02430 or ompF or ompN | -
LalaDgluMdap (tripeptide) transport via diffusion (extracellular to periplasm) | L-alanine-D-glutamate-meso-2,6-diaminoheptanedioate [extracellular space] <=> L-alanine-D-glutamate-meso-2,6-diaminoheptanedioate [periplasm] | several | - | phoE or KPN_02430 or ompF or ompN | -
3UMP transport via diffusion (extracellular to periplasm) | 3 UMP C9H11N2O9P [extracellular space] <=> 3 UMP C9H11N2O9P [periplasm] | several | - | phoE or KPN_02430 or ompF or ompN | -
4-hydroxyphenylacetaldehyde transport via diffusion (extracellular to periplasm) | 4-Hydroxyphenylacetaldehyde [extracellular space] <=> 4-Hydroxyphenylacetaldehyde [periplasm] | several | - | phoE or KPN_02430 or ompF or ompN | -
LalaDgluMdapDala (pentapeptide) transport via diffusion (extracellular to periplasm) | L-alanine-D-glutamate-meso-2,6-diaminoheptanedioate-D-alanine [extracellular space] <=> L-alanine-D-glutamate-meso-2,6-diaminoheptanedioate-D-alanine [periplasm] | several | - | phoE or KPN_02430 or ompF or ompN | -
5-Dehydro-D-gluconate transport via diffusion (extracellular to periplasm) | 5-Dehydro-D-gluconate [extracellular space] <=> 5-Dehydro-D-gluconate [periplasm] | several | - | phoE or KPN_02430 or ompF or ompN | -
4-aminobutyrate transport via diffusion (extracellular to periplasm) | 4-Aminobutanoate [periplasm] => 4-Aminobutanoate [extracellular space] | several | - | phoE or KPN_02430 or ompF or ompN | -
Acetaldehyde transport via diffusion (extracellular to periplasm) | Acetaldehyde [extracellular space] <=> Acetaldehyde [periplasm] | several | - | phoE or KPN_02430 or ompF or ompN | -
N-acetyl-D-galactosamine 1-phosphate transport via diffusion (extracellular to periplasm) | N-Acetyl-D-galactosamine 1-phosphate [extracellular space] <=> N-Acetyl-D-galactosamine 1-phosphate [periplasm] | several | - | phoE or KPN_02430 or ompF or ompN | -
N-acetyl-D-galactosamine transport via diffusion (extracellular to periplasm) | N-Acetyl-D-galactosamine [extracellular space] <=> N-Acetyl-D-galactosamine [periplasm] | several | - | phoE or KPN_02430 or ompF or ompN | -
N-acetyl-D-glucosamine 1-phosphate transport via diffusion (extracellular to periplasm) | N-Acetyl-D-glucosamine 1-phosphate [extracellular space] <=> N-Acetyl-D-glucosamine 1-phosphate [periplasm] | several | - | phoE or KPN_02430 or ompF or ompN | -
N-Acetyl-D-glucosamine transport via diffusion (extracellular to periplasm) | N-Acetyl-D-glucosamine [extracellular space] <=> N-Acetyl-D-glucosamine [periplasm] | several | - | phoE or KPN_02430 or ompF or ompN | -
N-acetyl-D-mannosamine transport via diffusion (extracellular to periplasm) | N-Acetyl-D-mannosamine [periplasm] => N-Acetyl-D-mannosamine [extracellular space] | several | - | phoE or KPN_02430 or ompF or ompN | -
N-acetylmuramate transport via diffusion (extracellular to periplasm) | N-Acetylmuramate [extracellular space] => N-Acetylmuramate [periplasm] | several | - | phoE or KPN_02430 or ompF or ompN | -
O-Acetyl-L-serine transport via diffusion (extracellular to periplasm) | O-Acetyl-L-serine [extracellular space] <=> O-Acetyl-L-serine [periplasm] | several | - | phoE or KPN_02430 or ompF or ompN | -
Acetate transport via diffusion (extracellular to periplasm) | Acetate [extracellular space] <=> Acetate [periplasm] | several | - | phoE or KPN_02430 or ompF or ompN | -
Adenine transport via diffusion (extracellular to periplasm) | Adenine [extracellular space] <=> Adenine [periplasm] | several | - | phoE or KPN_02430 or ompF or ompN | -
Agmatine transport via diffusion (extracellular to periplasm) | Agmatine [extracellular space] <=> Agmatine [periplasm] | several | - | phoE or KPN_02430 or ompF or ompN | -
Alpha-ketoglutarate transport via diffusion (extracellular to periplasm) | 2-Oxoglutarate [periplasm] => 2-Oxoglutarate [extracellular space] | several | - | phoE or KPN_02430 or ompF or ompN | -
D-alanyl-D-alanine (DalaDala) transport via diffusion (extracellular to periplasm) | D-Alanyl-D-alanine [extracellular space] <=> D-Alanyl-D-alanine [periplasm] | several | - | phoE or KPN_02430 or ompF or ompN | -
L-alanine transport via diffusion (extracellular to periplasm) | L-Alanine [extracellular space] <=> L-Alanine [periplasm] | several | - | phoE or KPN_02430 or ompF or ompN | -
Allose transport via diffusion (extracellular to periplasm) | D-Allose [extracellular space] <=> D-Allose [periplasm] | several | - | phoE or KPN_02430 or ompF or ompN | -
AMP transport via diffusion (extracellular to periplasm) | AMP C10H12N5O7P [extracellular space] <=> AMP C10H12N5O7P [periplasm] | several | - | phoE or KPN_02430 or ompF or ompN | -
GlcNAc-anhMurNAc transport via diffusion (extracellular to periplasm) | N-Acetyl-D-glucosamine(anhydrous)N-Acetylmuramic acid [extracellular space] <=> N-Acetyl-D-glucosamine(anhydrous)N-Acetylmuramic acid [periplasm] | several | - | phoE or KPN_02430 or ompF or ompN | -
L-arabinose transport via diffusion (extracellular to periplasm) | L-Arabinose [extracellular space] <=> L-Arabinose [periplasm] | several | - | phoE or KPN_02430 or ompF or ompN | -
L-arginine transport via diffusion (extracellular to periplasm) | L-Arginine [extracellular space] <=> L-Arginine [periplasm] | several | - | phoE or KPN_02430 or ompF or ompN | -
L-ascorbate transport via diffusion (extracellular to periplasm) | L-Ascorbate [extracellular space] <=> L-Ascorbate [periplasm] | several | - | phoE or KPN_02430 or ompF or ompN | -
L-asparagine transport via diffusion (extracellular to periplasm) | L-Asparagine [extracellular space] <=> L-Asparagine [periplasm] | several | - | phoE or KPN_02430 or ompF or ompN | -
Arsenite transport via diffusion (extracellular to periplasm) | Arsenite [extracellular space] <=> Arsenite [periplasm] | several | - | phoE or KPN_02430 or ompF or ompN | -
L-aspartate transport via diffusion (extracellular to periplasm) | L-Aspartate [extracellular space] <=> L-Aspartate [periplasm] | several | - | phoE or KPN_02430 or ompF or ompN | -
Beta-alanine transport via diffusion (extracellular to periplasm) | Beta-Alanine [extracellular space] <=> Beta-Alanine [periplasm] | several | - | phoE or KPN_02430 or ompF or ompN | -
Butanesulfonate transport via diffusion (extracellular to periplasm) | Butanesulfonate [extracellular space] <=> Butanesulfonate [periplasm] | several | - | phoE or KPN_02430 or ompF or ompN | -
Butyrate transport via diffusion (extracellular to periplasm) | Butyrate (n-C4:0) [extracellular space] <=> Butyrate (n-C4:0) [periplasm] | several | - | phoE or KPN_02430 or ompF or ompN | -
Calcium (Ca+2) transport via diffusion (extracellular to periplasm) | Calcium [extracellular space] <=> Calcium [periplasm] | several | 3.6.3.8 | phoE or KPN_02430 or ompF or ompN | -
Cadmium (Cd+2) transport via diffusion (extracellular to periplasm) | Cadmium [extracellular space] <=> Cadmium [periplasm] | several | - | phoE or KPN_02430 or ompF or ompN | -
L-Cysteinylglycine transport via diffusion (extracellular to periplasm) | Cys Gly C5H10N2O3S [extracellular space] <=> Cys Gly C5H10N2O3S [periplasm] | several | - | phoE or KPN_02430 or ompF or ompN | -
Choline transport via diffusion (extracellular to periplasm) | Choline C5H14NO [extracellular space] <=> Choline C5H14NO [periplasm] | several | - | phoE or KPN_02430 or ompF or ompN | -
Chloride (Cl-1) transport via diffusion (extracellular to periplasm) | Chloride [extracellular space] <=> Chloride [periplasm] | several | - | phoE or KPN_02430 or ompF or ompN | -
CMP transport via diffusion (extracellular to periplasm) | CMP C9H12N3O8P [extracellular space] <=> CMP C9H12N3O8P [periplasm] | several | - | phoE or KPN_02430 or ompF or ompN | -
CO2 transport via diffusion (extracellular to periplasm) | CO2 [extracellular space] <=> CO2 [periplasm] | several | - | phoE or KPN_02430 or ompF or ompN | -
Cobalt (Co+2) transport via diffusion (extracellular to periplasm) | Co2+ [extracellular space] <=> Co2+ [periplasm] | several | - | phoE or KPN_02430 or ompF or ompN | -
L-carnitine transport via diffusion (extracellular to periplasm) | L-Carnitine [extracellular space] <=> L-Carnitine [periplasm] | several | - | phoE or KPN_02430 or ompF or ompN | -
Cytosine transport via diffusion (extracellular to periplasm) | Cytosine [extracellular space] <=> Cytosine [periplasm] | several | - | phoE or KPN_02430 or ompF or ompN | -
Copper (Cu+2) transport via diffusion (extracellular to periplasm) | Copper [extracellular space] <=> Copper [periplasm] | several | - | phoE or KPN_02430 or ompF or ompN | -
Copper (Cu+1) transport via diffusion (extracellular to periplasm) | Cu+ [extracellular space] <=> Cu+ [periplasm] | several | - | phoE or KPN_02430 or ompF or ompN | -
Cyanide transport via diffusion (extracellular to periplasm) | Hydrogen cyanide [extracellular space] <=> Hydrogen cyanide [periplasm] | several | - | phoE or KPN_02430 or ompF or ompN | -
Cyanate transport via diffusion (extracellular to periplasm) | Cyanate [extracellular space] <=> Cyanate [periplasm] | several | - | phoE or KPN_02430 or ompF or ompN | -
D-cysteine transport via diffusion (extracellular to periplasm) | D-Cysteine [extracellular space] <=> D-Cysteine [periplasm] | several | - | phoE or KPN_02430 or ompF or ompN | -
L-cysteine transport via diffusion (extracellular to periplasm) | L-Cysteine [extracellular space] <=> L-Cysteine [periplasm] | several | - | phoE or KPN_02430 or ompF or ompN | -
Cytidine transport via diffusion (extracellular to periplasm) | Cytidine [extracellular space] <=> Cytidine [periplasm] | several | - | phoE or KPN_02430 or ompF or ompN | -
D-lactate transport via diffusion (extracellular to periplasm) | D-Lactate [extracellular space] <=> D-Lactate [periplasm] | several | - | phoE or KPN_02430 or ompF or ompN | -
D-Alanine transport via diffusion (extracellular to periplasm) | D-Alanine [extracellular space] <=> D-Alanine [periplasm] | several | - | phoE or KPN_02430 or ompF or ompN | -
DAMP transport via diffusion (extracellular to periplasm) | DAMP C10H12N5O6P [extracellular space] <=> DAMP C10H12N5O6P [periplasm] | several | - | phoE or KPN_02430 or ompF or ompN | -
1,5-Diaminopentane transport via diffusion (extracellular to periplasm) | 1,5-Diaminopentane [extracellular space] <=> 1,5-Diaminopentane [periplasm] | several | - | phoE or KPN_02430 or ompF or ompN | -
Decanoate transport via diffusion (extracellular to periplasm) | Decanoate (n-C10:0) [periplasm] => Decanoate (n-C10:0) [extracellular space] | several | - | phoE or KPN_02430 or ompF or ompN | -
DCMP transport via diffusion (extracellular to periplasm) | DCMP C9H12N3O7P [extracellular space] <=> DCMP C9H12N3O7P [periplasm] | several | - | phoE or KPN_02430 or ompF or ompN | -
2-dehydro-3-deoxy-D-gluconate transport via diffusion (extracellular to periplasm) | 2-Dehydro-3-deoxy-D-gluconate [extracellular space] <=> 2-Dehydro-3-deoxy-D-gluconate [periplasm] | several | - | phoE or KPN_02430 or ompF or ompN | -
DGMP transport via diffusion (extracellular to periplasm) | DGMP C10H12N5O7P [extracellular space] <=> DGMP C10H12N5O7P [periplasm] | several | - | phoE or KPN_02430 or ompF or ompN | -
Deoxyguanosine transport via diffusion (extracellular to periplasm) | Deoxyguanosine [extracellular space] <=> Deoxyguanosine [periplasm] | several | - | phoE or KPN_02430 or ompF or ompN | -
Dihydroxyacetone transport via diffusion (extracellular to periplasm) | Dihydroxyacetone [extracellular space] <=> Dihydroxyacetone [periplasm] | several | - | phoE or KPN_02430 or ompF or ompN | -
DIMP transport via diffusion (extracellular to periplasm) | DIMP C10H12N4O7P [extracellular space] <=> DIMP C10H12N4O7P [periplasm] | several | - | phoE or KPN_02430 or ompF or ompN | -
Deoxyinosine transport via diffusion (extracellular to periplasm) | Deoxyinosine [extracellular space] <=> Deoxyinosine [periplasm] | several | - | phoE or KPN_02430 or ompF or ompN | -
Dimethyl sulfoxide transport via diffusion (extracellular to periplasm) | Dimethyl sulfoxide [extracellular space] <=> Dimethyl sulfoxide [periplasm] | several | - | phoE or KPN_02430 or ompF or ompN | -
Dimethyl sulfide transport via diffusion (extracellular to periplasm) | Dimethyl sulfide [extracellular space] <=> Dimethyl sulfide [periplasm] | several | - | phoE or KPN_02430 or ompF or ompN | -
Dopamine transport via diffusion (extracellular to periplasm) | Dopamine [extracellular space] <=> Dopamine [periplasm] | several | - | phoE or KPN_02430 or ompF or ompN | -
D-serine transport via diffusion (extracellular to periplasm) | D-Serine [extracellular space] <=> D-Serine [periplasm] | several | - | phoE or KPN_02430 or ompF or ompN | -
DTMP transport via diffusion (extracellular to periplasm) | DTMP C10H13N2O8P [extracellular space] <=> DTMP C10H13N2O8P [periplasm] | several | - | phoE or KPN_02430 or ompF or ompN | -
DUMP transport via diffusion (extracellular to periplasm) | DUMP C9H11N2O8P [extracellular space] <=> DUMP C9H11N2O8P [periplasm] | several | - | phoE or KPN_02430 or ompF or ompN | -
Ethanolamine transport via diffusion (extracellular) | Ethanolamine [extracellular space] <=> Ethanolamine [periplasm] | several | - | phoE or KPN_02430 or ompF or ompN | -
Ethanesulfonate transport via diffusion (extracellular to periplasm) | Ethanesulfonate [extracellular space] <=> Ethanesulfonate [periplasm] | several | - | phoE or KPN_02430 or ompF or ompN | -
Ethanol transport via diffusion (extracellular to periplasm) | Ethanol [extracellular space] <=> Ethanol [periplasm] | several | - | phoE or KPN_02430 or ompF or ompN | -
Fructose 6-phosphate transport via diffusion (extracellular to periplasm) | D-Fructose 6-phosphate [extracellular space] <=> D-Fructose 6-phosphate [periplasm] | several | - | phoE or KPN_02430 or ompF or ompN | -
Formaldehyde transport via diffusion (extracellular to periplasm) | Formaldehyde [extracellular space] <=> Formaldehyde [periplasm] | several | - | phoE or KPN_02430 or ompF or ompN | -
Iron (II) transport via diffusion (extracellular to periplasm) | Fe2+ [extracellular space] <=> Fe2+ [periplasm] | several | - | phoE or KPN_02430 or ompF or ompN | -
Iron (III) transport via diffusion (extracellular to periplasm) | Iron (Fe3+) [extracellular space] <=> Iron (Fe3+) [periplasm] | several | - | phoE or KPN_02430 or ompF or ompN | -
Formate transport via diffusion (extracellular to periplasm) | Formate [periplasm] => Formate [extracellular space] | several | - | phoE or KPN_02430 or ompF or ompN | -
Fructoselysine transporter via diffusion (extracellular) | Fructoselysine [extracellular space] <=> Fructoselysine [periplasm] | several | - | phoE or KPN_02430 or ompF or ompN | -
D-fructuronate transport via diffusion (extracellular) | D-Fructuronate [extracellular space] <=> D-Fructuronate [periplasm] | several | - | phoE or KPN_02430 or ompF or ompN | -
D-fructose transport via diffusion (extracellular to periplasm) | D-Fructose [extracellular space] <=> D-Fructose [periplasm] | several | - | phoE or KPN_02430 or ompF or ompN | -
L-fucose transport via diffusion (extracellular to periplasm) | L-Fucose [extracellular space] <=> L-Fucose [periplasm] | several | - | phoE or KPN_02430 or ompF or ompN | -
Fumarate transport via diffusion (extracellular to periplasm) | Fumarate [periplasm] => Fumarate [extracellular space] | several | - | phoE or KPN_02430 or ompF or ompN | -
D-glucose 1-phosphate transport via diffusion | D-Glucose 1-phosphate [extracellular space] <=> D-Glucose 1-phosphate [periplasm] | several | - | phoE or KPN_02430 or ompF or ompN | -
Glycero-3-phosphocholine transport via diffusion (extracellular to periplasm) | Sn-Glycero-3-phosphocholine [extracellular space] <=> Sn-Glycero-3-phosphocholine [periplasm] | several | - | phoE or KPN_02430 or ompF or ompN | -
Glycero-3-phosphoethanolamine transport via diffusion (extracellular to periplasm) | Sn-Glycero-3-phosphoethanolamine [extracellular space] <=> Sn-Glycero-3-phosphoethanolamine [periplasm] | several | - | phoE or KPN_02430 or ompF or ompN | -
Glycerophoglycerol transport via diffusion (extracellular to periplasm) | Glycerophosphoglycerol [extracellular space] <=> Glycerophosphoglycerol [periplasm] | several | - | phoE or KPN_02430 or ompF or ompN | -
Glycero-3-phospho-1-inositol transport via diffusion (extracellular to periplasm) | Sn-Glycero-3-phospho-1-inositol [extracellular space] <=> Sn-Glycero-3-phospho-1-inositol [periplasm] | several | - | phoE or KPN_02430 or ompF or ompN | -
Glycerophosphserine transport via diffusion (extracellular to periplasm) | Glycerophosphoserine [extracellular space] <=> Glycerophosphoserine [periplasm] | several | - | phoE or KPN_02430 or ompF or ompN | -
Glucose 6-phosphate transport via diffusion (extracellular to periplasm) | D-Glucose 6-phosphate [extracellular space] <=> D-Glucose 6-phosphate [periplasm] | several | - | phoE or KPN_02430 or ompF or ompN | -
D-galactose 1-phosphate transport via diffusion (extracellular to periplasm) | Alpha-D-Galactose 1-phosphate [extracellular space] <=> Alpha-D-Galactose 1-phosphate [periplasm] | several | - | phoE or KPN_02430 or ompF or ompN | -
Beta D-galactose transport via diffusion (extracellular to periplasm) | Beta D-Galactose [extracellular space] <=> Beta D-Galactose [periplasm] | several | - | phoE or KPN_02430 or ompF or ompN | -
L-galactonate transport via diffusion (extracellular to periplasm) | L-Galactonate [extracellular space] <=> L-Galactonate [periplasm] | several | - | phoE or KPN_02430 or ompF or ompN | -
D-galactonate transport via diffusion (extracellular to periplasm) | D-Galactonate [extracellular space] <=> D-Galactonate [periplasm] | several | - | phoE or KPN_02430 or ompF or ompN | -
D-galactarte transport via diffusion (extracellular to periplasm) | D-Galactarate [extracellular space] <=> D-Galactarate [periplasm] | several | - | phoE or KPN_02430 or ompF or ompN | -
Galactitol transport via diffusion (extracellular to periplasm) | Galactitol [extracellular space] <=> Galactitol [periplasm] | several | - | phoE or KPN_02430 or ompF or ompN | -
D-galacturonate transport via diffusion (extracellular to periplasm) | D-Galacturonate [extracellular space] <=> D-Galacturonate [periplasm] | several | - | phoE or KPN_02430 or ompF or ompN | -
D-galactose transport via diffusion (extracellular to periplasm) | D-Galactose [extracellular space] <=> D-Galactose [periplasm] | several | - | phoE or KPN_02430 or ompF or ompN | -
D-glucosamine 6-phosphate transport via diffusion (extracellular to periplasm) | D-Glucosamine 6-phosphate [extracellular space] <=> D-Glucosamine 6-phosphate [periplasm] | several | - | phoE or KPN_02430 or ompF or ompN | -
D-glucosamine transport via diffusion (extracellular to periplasm) | D-Glucosamine [extracellular space] <=> D-Glucosamine [periplasm] | several | - | phoE or KPN_02430 or ompF or ompN | -
GDP transport via diffusion (extracellular to periplasm) | GDP C10H12N5O11P2 [extracellular space] <=> GDP C10H12N5O11P2 [periplasm] | several | - | phoE or KPN_02430 or ompF or ompN | -
D-gluconate transport via diffusion (extracellular to periplasm) | D-Gluconate [extracellular space] <=> D-Gluconate [periplasm] | several | - | phoE or KPN_02430 or ompF or ompN | -
D-glucarate transport via diffusion (extracellular to periplasm) | D-Glucarate [extracellular space] <=> D-Glucarate [periplasm] | several | - | phoE or KPN_02430 or ompF or ompN | -
D-glucuronate 1-phosphate transport via diffusion (extracellular to periplasm) | D-Glucuronate 1-phosphate [extracellular space] <=> D-Glucuronate 1-phosphate [periplasm] | several | - | phoE or KPN_02430 or ompF or ompN | -
D-glucuronat transport via diffusion (extracellular to periplasm) | D-Glucuronate [extracellular space] <=> D-Glucuronate [periplasm] | several | - | phoE or KPN_02430 or ompF or ompN | -
Glucose transport via diffusion (extracellular to periplasm) | D-Glucose [extracellular space] <=> D-Glucose [periplasm] | several | - | phoE or KPN_02430 or ompF or ompN | -
L-glutamine transport via diffusion (extracellular to periplasm) | L-Glutamine [extracellular space] <=> L-Glutamine [periplasm] | several | - | phoE or KPN_02430 or ompF or ompN | -
L-glutamate transport via diffusion (extracellular to periplasm) | L-Glutamate [extracellular space] <=> L-Glutamate [periplasm] | several | - | phoE or KPN_02430 or ompF or ompN | -
Glyceraldehyde transport via diffusion (extracellular to periplasm) | D-Glyceraldehyde [extracellular space] <=> D-Glyceraldehyde [periplasm] | several | - | phoE or KPN_02430 or ompF or ompN | -
Glycine betaine transport via diffusion (extracellular to periplasm) | Glycine betaine [extracellular space] <=> Glycine betaine [periplasm] | several | - | phoE or KPN_02430 or ompF or ompN | -
Glycerol-2-phosphate transport via diffusion (extracellular to periplasm) | Glycerol 2-phosphate [extracellular space] <=> Glycerol 2-phosphate [periplasm] | several | - | phoE or KPN_02430 or ompF or ompN | -